A KEGG organism pathway
Organism: Bifidobacterium animalis subsp. lactis CNCM I-2494 (Prokaryotes > Bacteria > Actinomycetota > Bifidobacterium)
Projected from a reference pathway through KEGG orthologs, so not all of it need apply to this organism.
Only part of this genome's gene assignments is listed here.

Reaction sequence 1 (genes listed for only part of it):
(1) CO2 + D-Ribulose 1,5-bisphosphate => 3-Phospho-D-glycerate. Reaction R00024.
(2) 3-Phospho-D-glycerate => 3-Phospho-D-glyceroyl phosphate. ATP + 3-Phospho-D-glycerate <=> ADP + 3-Phospho-D-glyceroyl phosphate (R01512, EC 2.7.2.3). Catalysed by phosphoglycerate kinase: BALAC2494_00279.
(3) 3-Phospho-D-glyceroyl phosphate => D-Glyceraldehyde 3-phosphate. D-Glyceraldehyde 3-phosphate + Orthophosphate + NAD+ <=> 3-Phospho-D-glyceroyl phosphate + NADH + H+ (R01061, EC 1.2.1.12). Catalysed by glyceraldehyde 3-phosphate dehydrogenase (phosphorylating): BALAC2494_00081.
(4) D-Glyceraldehyde 3-phosphate <=> Glycerone phosphate (R01015, EC 5.3.1.1). Catalysed by triosephosphate isomerase (TIM): BALAC2494_00280.
(5) D-Glyceraldehyde 3-phosphate + Glycerone phosphate => D-Fructose 1,6-bisphosphate. D-Fructose 1,6-bisphosphate <=> Glycerone phosphate + D-Glyceraldehyde 3-phosphate (R01068, EC 4.1.2.13). Catalysed by fructose-bisphosphate aldolase, class II: BALAC2494_00995.
(6) D-Fructose 1,6-bisphosphate => D-Fructose 6-phosphate. Reaction R00762.
(7) D-Fructose 6-phosphate + D-Glyceraldehyde 3-phosphate <=> D-Erythrose 4-phosphate + D-Xylulose 5-phosphate (R01067, EC 2.2.1.1). Catalysed by transketolase: BALAC2494_01649.
(8) D-Erythrose 4-phosphate + Glycerone phosphate => Sedoheptulose 1,7-bisphosphate. Sedoheptulose 1,7-bisphosphate <=> Glycerone phosphate + D-Erythrose 4-phosphate (R01829, EC 4.1.2.13). Catalysed by fructose-bisphosphate aldolase, class II: BALAC2494_00995.
(9) From the product of step 7: D-Erythrose 4-phosphate + D-Fructose 6-phosphate => Sedoheptulose 7-phosphate + D-Glyceraldehyde 3-phosphate. Sedoheptulose 7-phosphate + D-Glyceraldehyde 3-phosphate <=> D-Erythrose 4-phosphate + D-Fructose 6-phosphate (R08575, EC 2.2.1.2). Catalysed by transaldolase: BALAC2494_00287.
(10) From the product of step 8: Sedoheptulose 1,7-bisphosphate => Sedoheptulose 7-phosphate. Reaction R01845.
(11) Sedoheptulose 7-phosphate + D-Glyceraldehyde 3-phosphate <=> D-Ribose 5-phosphate + D-Xylulose 5-phosphate (R01641, EC 2.2.1.1). Catalysed by transketolase: BALAC2494_01649.
(12) D-Ribose 5-phosphate <=> D-Ribulose 5-phosphate (R01056, EC 5.3.1.6). Catalysed by ribose 5-phosphate isomerase A: BALAC2494_00711.
(13) From the product of step 11: D-Xylulose 5-phosphate => D-Ribulose 5-phosphate. D-Ribulose 5-phosphate <=> D-Xylulose 5-phosphate (R01529, EC 5.1.3.1). Catalysed by ribulose-phosphate 3-epimerase: BALAC2494_00339.
(14) D-Ribulose 5-phosphate => D-Ribulose 1,5-bisphosphate. Reaction R01523.

Further reactions:
Phosphoenolpyruvate => Oxaloacetate. Orthophosphate + Oxaloacetate <=> H2O + Phosphoenolpyruvate + CO2 (R00345, EC 4.1.1.31). Catalysed by phosphoenolpyruvate carboxylase: BALAC2494_01051.

Name of this pathway: Carbon fixation in photosynthetic organisms - Bifidobacterium animalis subsp. lactis CNCM I-2494
KEGG pathway bnm00710
Class: Metabolism > Energy metabolism
